Desulfovibrio_1 (cgj-tang/MAMBO_MCMC_run): Naphthalene degradation
Organism: Nitratidesulfovibrio vulgaris DP4
8 reactions and 5 genes.
The model file names no subsystems; reactions are grouped by the subsystem or pathway that their identifiers have in BiGG, VMH, KEGG or MetaCyc, so a group may be only a fragment of its pathway.

1. rxn04723, EC 1.2.1.-
   H2O + NAD + 3-Methylsalicylaldehyde <=> NADH + 2 H+ + 3-Methylsalicylate  (cytosol_0)
   Genes: fig|391774.8.peg.491

2. 3E 4 2 hydroxyphenyl 2 oxobut 3 enoate hydro lyase, EC 4.1.2.45, 4.2.1.-
   Pyruvate + Salicylaldehyde <=> H2O + trans-O-Hydroxybenzylidenepyruvate  (cytosol_0)
   Genes: fig|391774.8.peg.779

3. 2 naphthylmethanol NAD oxidoreductase, EC 1.1.1.1
   NAD + (2-Naphthyl)methanol <=> NADH + H+ + 2-Naphthaldehyde  (cytosol_0)
   Genes: (fig|391774.8.peg.1026) or (fig|391774.8.peg.1016) or (fig|391774.8.peg.651)

4. rxn04737, EC 1.2.1.-
   H2O + NAD + 2-Naphthaldehyde <=> NADH + 2 H+ + 2-Naphthoic acid  (cytosol_0)
   Genes: fig|391774.8.peg.491

5. salicylaldehyde:NAD+ oxidoreductase, EC 1.2.1.-, 1.2.1.65
   H2O + NAD + Salicylaldehyde <=> NADH + 2 H+ + SALC  (cytosol_0)
   Genes: fig|391774.8.peg.491

6. 1 hydroxymethylnaphthalene NAD oxidoreductase, EC 1.1.1.1
   NAD + 1-Naphthalenemethanol <=> NADH + H+ + 1-Naphthaldehyde  (cytosol_0)
   Genes: (fig|391774.8.peg.1016) or (fig|391774.8.peg.651) or (fig|391774.8.peg.1026)

7. rxn04727, EC 1.2.1.-
   H2O + NAD + 1-Naphthaldehyde <=> NADH + 2 H+ + 1-Naphthoic acid  (cytosol_0)
   Genes: fig|391774.8.peg.491

8. rxn04744, EC 1.2.1.-
   H2O + NAD + 4-Hydroxymethylsalicylaldehyde <=> NADH + 2 H+ + 4-Hydroxymethylsalicylate  (cytosol_0)
   Genes: fig|391774.8.peg.491

Genes: fig|391774.8.peg.491, fig|391774.8.peg.779, fig|391774.8.peg.1026, fig|391774.8.peg.1016, fig|391774.8.peg.651